A KEGG organism pathway
Organism: Chlamydia trachomatis RC-L2(s)/3 (Prokaryotes > Bacteria > Chlamydiota > Chlamydia)
Projected from a reference pathway through KEGG orthologs, so not all of it need apply to this organism.

Genes:
* CTRC3_04080: bifunctional D-alanyl-alanine synthetase A/UDP-N-acetylmuramate--L-alanine ligase [K01921; EC 6.3.2.4]
* CTRC3_04050: UDP-N-acetylmuramoyl-tripeptide--D-alanyl-D-alanine ligase [K01929; EC 6.3.2.10]
* mraY (CTRC3_04055): phospho-N-acetylmuramoyl-pentapeptide-transferase [K01000; EC 2.7.8.13]
* murG (CTRC3_04075): undecaprenyldiphospho-muramoylpentapeptide beta-N-acetylglucosaminyltransferase [K02563; EC 2.4.1.227]

This pathway is Vancomycin resistance - Chlamydia trachomatis RC-L2(s)/3.
KEGG pathway ctrw01502
Class: Human Diseases > Drug resistance: antimicrobial

Vancomycin (VCM) is a glycopeptide antibiotic agent that inhibits the synthesis of peptidolgycan in the production of bacterial cell walls. It is active in most Gram-positive bacteria and acts by binding to the D-Ala-D-Ala C-terminus of pentapeptide, thus blocking the addition of subunits to the peptidoglycan backbone. The resistance to VCM was first described among enterococci in the late 1980s in Europe. Subsequently, vancomycin-resistant enteococci (VRE) have been observed in many countries. The genes encoding resistance are carried on plasmids that can tranfer themselves from cell to cell and on tranponsons that can jump from plamids to the chromosome. Up to now, at least six resistance operon types are characterized, namely VanA, VanB, VanC, VanD, VanE and VanG. The VanA and VanB operons are detected on plasmids or in the chromosome, whereas the rest are found in the chromosome. In addition, Streptomyces, which is non-pathogenic, non-glycopeptide-producing actinomycete, also shows high-level resistance to VCM. In Streptomyces, novel genes (vanK and vanJ) are characterized with no counterparts found in the resistance clusters of pathogenic bacteria. The expression of vancomycin resistance pathway is induced by the VanS-VanR two component system, and D-Ala-D-Lac or D-Ala-D-Ser dipsipeptides are formed in place of D-Ala-D-Ala dipeptide. Thus, VCM cannot bind to pentadepsipeptide[D-Lac] or pentadepsipeptide[D-Ser]. The D-Ala-D-Lac variation shows high levels of resistance to VCM, especially in VanA type, wheras the D-Ala-D-Ser variation shows low levels of resistance. The modified pepidoglycan can interact with cross-linking enzymes (PBPs), thus cell wall is successfully formed.
